One subsystem of Path2Models BMID000000142352, a genome-scale metabolic model of Pseudomonas sp. UW4: 3 reactions and 2 genes.
The model assigns no subsystems; reactions are grouped by the KEGG pathway of their KEGG reaction, so a group may be only a fragment of its pathway. Arrows are two-way because the pipeline did not curate directions.

1. ATP:D-glucose 6-phosphotransferase, EC 2.7.1.1, 2.7.1.2
   H(+) + beta-D-glucose 6-phosphate(2-) + ADP <=> ATP + D-glucopyranose  (intracellular)
   Genes: PputUW4_04261

2. FMNH2:NADP+ oxidoreductase, EC 1.5.1.-, 1.5.1.29, 1.5.1.38, 1.5.1.39
   2 H(+) + flavin mononucleotide + NADPH <=> FMNH2 + NADP(+)  (intracellular)
   Genes: PputUW4_05213

3. FMNH2:NAD+ oxidoreductase, EC 1.5.1.-, 1.5.1.29, 1.5.1.39, 1.5.1.41, 1.5.1.42
   2 H(+) + NADH(2-) + flavin mononucleotide <=> FMNH2 + NAD(+)  (intracellular)
   Genes: PputUW4_05213

Genes: PputUW4_04261, PputUW4_05213

Subsystem: Butirosin and neomycin biosynthesis